One subsystem of filtered-Reactions.tbl (DriesClose/Validation-PaRMMoSaHN), a genome-scale metabolic model of an organism or community that the file does not name: 7 reactions and 4 genes.

1. AMP:diphosphate phospho-D-ribosyltransferase, EC 2.4.2.7
   PRPP + Adenine => PPi + H+ + AMP  (cytosol)
   Genes: MAHDIM_00525 or MAHDIM_03675 or MAHDIM_08255
   KEGG R00190; MetaNetX MNXR95482

2. IMP:diphosphate phospho-D-ribosyltransferase, EC 2.4.2.8
   PRPP + HYXN => PPi + H+ + IMP  (cytosol)
   Genes: MAHDIM_00525 or MAHDIM_08255
   KEGG R01132; MetaNetX MNXR100752

3. GMP:diphosphate 5-phospho-alpha-D-ribosyltransferase, EC 2.4.2.7
   PRPP + Guanine => PPi + H+ + GMP  (cytosol)
   Genes: MAHDIM_00525 or MAHDIM_03675 or MAHDIM_06525 or MAHDIM_08255
   KEGG R01229; MetaNetX MNXR100409

4. XMP:pyrophosphate phosphoribosyltransferase, EC 2.4.2.22
   PRPP + XAN => PPi + H+ + XMP  (cytosol)
   Genes: MAHDIM_00525 or MAHDIM_06525 or MAHDIM_08255
   KEGG R02142; MetaNetX MNXR105243

5. 6-thioinosine 5'-monophosphate:diphosphate phospho-D-ribosyltransferase, EC 2.4.2.8
   PRPP + Mercaptopurine <=> PPi + 6-Thioinosine 5'-monophosphate  (cytosol)
   Genes: MAHDIM_00525 or MAHDIM_08255
   KEGG R08237; MetaNetX MNXR95099

6. 6-methylthiopurine 5'-monophosphate ribonucleotide:diphosphate phospho-D-ribosyltransferase, EC 2.4.2.8
   PRPP + 6-Methylmercaptopurine => PPi + 6-Methylthioinosine-5'-monophosphate  (cytosol)
   Genes: MAHDIM_00525 or MAHDIM_08255
   KEGG R08238; MetaNetX MNXR111796

7. 6-thioguanosine monophosphate:diphosphate phospho-D-ribosyltransferase, EC 2.4.2.8
   PRPP + Thioguanine <=> PPi + 6-Thioguanosine monophosphate  (cytosol)
   Genes: MAHDIM_00525 or MAHDIM_08255
   KEGG R08245; MetaNetX MNXR104799

Genes: MAHDIM_00525, MAHDIM_03675, MAHDIM_08255, MAHDIM_06525

Subsystem: guanine and guanosine salvage II